Gut microbiome atlas model msp_0668: alpha-Linolenic acid metabolism
Organism: Coprococcus sp. CAG:782 (metagenomic species pangenome msp_0668)
3 reactions.
The model file names no subsystems; reactions are grouped by the subsystem or pathway that their identifiers have in BiGG, VMH, KEGG or MetaCyc, so a group may be only a fragment of its pathway.

1. rxn07679, EC 4.2.1.17, 4.2.1.74
   H2O + trans-2-Enoyl-OPC8-CoA => 3-Hydroxy-OPC8-CoA  (cytosol)

2. rxn07683, EC 4.2.1.17, 4.2.1.74
   H2O + trans-2-Enoyl-OPC6-CoA => 3-Hydroxy-OPC6-CoA  (cytosol)

3. rxn07687, EC 4.2.1.17, 4.2.1.74
   H2O + trans-2-Enoyl-OPC4-CoA => 3-Hydroxy-OPC4-CoA  (cytosol)